Thiamine metabolism in Gardnerella vaginalis JCP8481A
Subsystem of 1261069.4 (emmamglass/bacterialvaginosis_interactions), a genome-scale metabolic model of Gardnerella vaginalis JCP8481A. It holds 7 reactions and 5 genes.
The model file names no subsystems; reactions are grouped by the subsystem or pathway that their identifiers have in BiGG, VMH, KEGG or MetaCyc, so a group may be only a fragment of its pathway.
Identifiers like gva:HMPREF0424_1158 are KEGG genes, often of other species, which seem to stand in for this genome's matching genes.

1. Hydroxyethylthiazole Kinase (rxn31983_c), EC 2.7.1.50
   4-Methyl-5--2-hydroxyethyl-thiazole + ATP <-> 4-Methyl-5--2-phosphoethyl-thiazole + ADP + H+  (cytosol)
   Genes: gva:HMPREF0424_1158

2. Hydroxymethylpyrimidine Kinase (Phosphorylating) (rxn28046_c), EC 2.7.1.49
   Toxopyrimidine + ATP <-> ADP + H+ + 4-Amino-5-phosphomethyl-2-methylpyrimidine  (cytosol)
   Genes: gvg:HMPREF0421_20209

3. Hydroxymethylpyrimidine Phosphokinase (rxn28109_c), EC 2.7.4.7
   4-Amino-5-phosphomethyl-2-methylpyrimidine + ATP <-> 4-Amino-2-methyl-5-diphosphomethylpyrimidine + ADP  (cytosol)
   Genes: gvg:HMPREF0421_20209

4. glycine oxidase (rxn07295_c), EC 1.4.3.19
   Glycine -> Iminoglycine + 2 H+  (cytosol)
   Genes: gva:HMPREF0424_1286

5. Thiamine Pyrophosphokinase (rxn32226_c), EC 2.7.6.2
   Thiamin + ATP <-> AMP + TPP + H+  (cytosol)
   Genes: gva:HMPREF0424_0473

6. Thiamin Diphosphate Phosphohydrolase (rxn31790_c), EC 3.6.1.15
   H2O + TPP <-> Phosphate + H+ + Thiamine phosphate  (cytosol)
   Genes: psuu:Psuf_007680

7. Rxnqt-4191.D (rxn33098_c), EC 3.1.3.-, 3.1.3.100, 3.1.3.2
   Thiamine phosphate + H2O -> Phosphate + H+ + Thiamin  (cytosol)
   Genes: psuu:Psuf_007680

Genes: gva:HMPREF0424_1158, gvg:HMPREF0421_20209, gva:HMPREF0424_0473, psuu:Psuf_007680, gva:HMPREF0424_1286